Ascorbate and aldarate metabolism in Ruminococcus sp. CAG:177 (metagenomic species pangenome msp_0105)
Subsystem of Gut microbiome atlas model msp_0105, a genome-scale metabolic model of Ruminococcus sp. CAG:177 (metagenomic species pangenome msp_0105). It holds 3 reactions.
The model file names no subsystems; reactions are grouped by the subsystem or pathway that their identifiers have in BiGG, VMH, KEGG or MetaCyc, so a group may be only a fragment of its pathway.

reaction | equation | compartment | EC | gene rule | PMID
rxn02122: D-Glucuronolactone:NAD+ oxidoreductase | 2 H2O + NAD + Glucurone => NADH + 3 H+ + D-Glucarate | cytosol | 1.2.1.3 | - | -
rxn07486 | L-Ascorbate + H+ + Protein N-pros-phosphohistidine => Protein histidine + L-Ascorbate 6-phosphate | cytosol | 2.7.1.69 | - | -
rxn07489 | H2O + L-Galactose 1-phosphate => Phosphate + H+ + L-Galactose | cytosol | 3.1.3.- | - | -